AGORA2 Escherichia coli KTE55: Vitamin B12 metabolism
Organism: Escherichia coli KTE55
20 reactions and 13 genes.

1. adenosylcobinamide-phosphate synthase (ADCPS1), EC 6.3.1.10
   adenosyl-cobyric acid + 1-Aminopropan-2-ol + ATP => Adenosyl cobinamide + ADP + H+ + phosphate  (cytosol)
   Genes: 1182662.3.1906.peg
   MetaNetX MNXR81553

2. Adenosyl cobinamide kinase (ADOCBIK), EC 2.7.1.156
   Adenosyl cobinamide + ATP => Adenosyl cobinamide phosphate + ADP + H+  (cytosol)
   Genes: A1SI_RS10785 or (A1SI_RS21150 or WP_000951841.1)
   MetaNetX MNXR81559

3. Adenosyl cobinamide phosphate guanyltransferase (ACBIPGT), EC 2.7.1.156
   Adenosyl cobinamide phosphate + GTP + H+ => Adenosine-GDP-cobinamide + Diphosphate  (cytosol)
   Genes: 1182662.3.2860_35.peg
   MetaNetX MNXR356

4. Adenosylcobalamin 5-phosphate synthase (ADOCBLS), EC 3.1.3.73
   Adenosine-GDP-cobinamide + N1-(alpha-D-ribosyl)-5,6-dimethylbenzimidazole => Adenosylcobalamin + GMP + H+  (cytosol)
   Genes: 1182662.3.2859_37.peg
   MetaNetX MNXR81563

5. cob(I)alamin adenosyltransferase (CBLAT), EC 2.5.1.17
   ATP + Cob(I)alamin + H+ <=> Adenosylcobalamin + triphosphate(5-)  (cytosol)
   MetaNetX MNXR81874

6. Cobinamide adenyltransferase (CBIAT), EC 2.5.1.17
   ATP + Cobinamide + H+ <=> Adenosyl cobinamide + triphosphate(5-)  (cytosol)
   Genes: A1SI_RS13995
   MetaNetX MNXR81868

7. Adenosyl cobinamide kinase (GTP) (ADOCBIK2), EC 2.7.1.156
   Adenosyl cobinamide + GTP => Adenosyl cobinamide phosphate + GDP + H+  (cytosol)
   Genes: A1SI_RS10785 or (A1SI_RS21150 or WP_000951841.1)
   MetaNetX MNXR85460

8. adenosylcobinamide-phosphate synthase (ADCPS2), EC 6.3.1.10
   adenosyl-cobyric acid + D-1-Aminopropan-2-ol O-phosphate + ATP => Adenosyl cobinamide phosphate + ADP + H+ + phosphate  (cytosol)
   Genes: 1182662.3.1906.peg
   MetaNetX MNXR469

9. precorrin-4 C11-methyltransferase (CPC4MT), EC 2.1.1.133
   S-Adenosyl-L-methionine + cobalt-precorrin 4 => S-Adenosyl-L-homocysteine + cobalt-precorrin 5 + H+  (cytosol)
   MetaNetX MNXR68568

10. S adenosyl L methionine precorrin 1 C methyltransferase (P1CM)
   S-Adenosyl-L-methionine + Precorrin 1 <=> S-Adenosyl-L-homocysteine + dihydrosirohydrochlorin  (cytosol)
   Genes: A1SI_RS03095
   MetaNetX MNXR6043

11. S adenosyl L methionine uroporphyrinogen III C methyltransferase (UPP3MT3)
   S-Adenosyl-L-methionine + Uroporphyrinogen III <=> S-Adenosyl-L-homocysteine + H+ + Precorrin 1  (cytosol)
   Genes: A1SI_RS03095
   MetaNetX MNXR5475

12. sirohydrochlorin dehydrogenase (NAD) (SHCHD2), EC 1.3.1.76, 2.1.1.107
   dihydrosirohydrochlorin + NAD+ => H+ + NADH + sirohydrochlorin  (cytosol)
   Genes: 1182662.3.4469_1.peg or 1182662.3.4469_1.peg
   MetaNetX MNXR69898

13. sirohydrochlorin ferrochelatase (SHCHF), EC 2.1.1.107, 1.3.1.76, 4.99.1.4
   Fe2+ + sirohydrochlorin => 3 H+ + Siroheme  (cytosol)
   Genes: A1SI_RS03095
   MetaNetX MNXR69900

14. precorrin-5 C1-methyltransferase (CPC5MT), EC 2.1.1.-
   S-Adenosyl-L-methionine + cobalt-precorrin 5 + H2O => Acetaldehyde + S-Adenosyl-L-homocysteine + cobalt-precorrin 6 + H+  (cytosol)
   MetaNetX MNXR68569

15. Oxygen Independent coproporphyrinogen-III oxidase (CPPPGO2), EC 1.3.99.22
   2 S-Adenosyl-L-methionine + Coproporphyrinogen III => 2 CO2 + 2 5-Deoxyadenosine + 2 L-methionine + Protoporphyrinogen IX  (cytosol)
   Genes: A1SI_RS00550
   MetaNetX MNXR1273

16. protoporphyrinogen oxidase (anaerobic) (PPPGO3), EC 1.3.3.4
   3 Fumarate + Protoporphyrinogen IX => Protoporphyrin + 3 Succinate  (cytosol)
   Genes: A1SI_RS00605
   MetaNetX MNXR69778

17. cob(II)yrinic acid a,c-diamide reductase (CYRDAR), EC 1.16.8.1
   2 Cob(II)yrinate a,c diamide + NADH => 2 Cob(I)yrinate a,c diamide + H+ + NAD+  (cytosol)
   MetaNetX MNXR71302

18. cob(I)yrinic acid a,c-diamide adenosyltransferase (CYRDAAT), EC 2.5.1.17
   ATP + Cob(I)yrinate a,c diamide + H+ => Adenosyl cobyrinate diamide + triphosphate(5-)  (cytosol)
   Genes: 1182662.3.2174_31.peg
   MetaNetX MNXR82082

19. L threonine kinase (LTHRK), EC 2.7.1.177
   ATP + L-threonine => ADP + H+ + L-Threonine O-3-phosphate  (cytosol)
   MetaNetX MNXR27465

20. alpha-ribazole 5-phosphate phosphatase (RZ5PP), EC 3.1.3.-
   N1-(5-Phospho-alpha-D-ribosyl)-5,6-dimethylbenzimidazole + H2O => phosphate + N1-(alpha-D-ribosyl)-5,6-dimethylbenzimidazole  (cytosol)
   Genes: A1SI_RS17845
   MetaNetX MNXR4671

Genes: 1182662.3.2860_35.peg, 1182662.3.1906.peg, A1SI_RS10785, A1SI_RS21150, WP_000951841.1, 1182662.3.2859_37.peg, A1SI_RS13995, A1SI_RS00550, 1182662.3.2174_31.peg, A1SI_RS03095, A1SI_RS00605, A1SI_RS17845, 1182662.3.4469_1.peg